One subsystem of unknown_taxon_SEED_model (freiburgermsu/CommScores), a genome-scale metabolic model of an organism or community that the file does not name: 11 reactions and 22 genes.
The model file names no subsystems; reactions are grouped by the subsystem or pathway that their identifiers have in BiGG, VMH, KEGG or MetaCyc, so a group may be only a fragment of its pathway.

1. pyridoxine 5'-phosphate synthase, EC 2.6.99.2
   1-deoxy-D-xylulose5-phosphate + 3-Amino-2-oxopropyl phosphate -> 2 H2O + Phosphate + H+ + Pyridoxine phosphate  (cytosol)
   Genes: PH_S13_assembly.RAST.CDS.2277 or PH_S13_assembly.RAST.CDS.2277_mRNA

2. Pyridoxine 5-phosphate:oxygen oxidoreductase (deaminating), EC 1.4.3.5
   O2 + Pyridoxine phosphate -> Pyridoxal phosphate + H2O2  (cytosol)
   Genes: PH_S13_assembly.RAST.CDS.2054 or PH_S13_assembly.RAST.CDS.2054_mRNA

3. D-erythrose 4-phosphate:NAD+ oxidoreductase, EC 1.2.1.72
   H2O + NAD + D-Erythrose4-phosphate -> NADH + 2 H+ + 4-Phosphoerythronate  (cytosol)
   Genes: PH_S13_assembly.RAST.CDS.3478 or PH_S13_assembly.RAST.CDS.3478_mRNA or PH_S13_assembly.RAST.CDS.5511 or PH_S13_assembly.RAST.CDS.5511_mRNA

4. 4-phospho-D-erythronate:NAD+ 2-oxidoreductase, EC 1.1.1.290
   NAD + 4-Phosphoerythronate <-> NADH + H+ + 2-Oxo-3-hydroxy-4-phosphobutanoate  (cytosol)
   Genes: PH_S13_assembly.RAST.CDS.3026 or PH_S13_assembly.RAST.CDS.3026_mRNA

5. O-Phospho-4-hydroxy-L-threonine:2-oxoglutarate aminotransferase, EC 2.6.1.52
   2-Oxoglutarate + 4-(Phosphonooxy)-threonine <-> L-Glutamate + 2-Oxo-3-hydroxy-4-phosphobutanoate  (cytosol)
   Genes: PH_S13_assembly.RAST.CDS.4860 or PH_S13_assembly.RAST.CDS.4860_mRNA

6. NAD-dependent threonine 4-phosphate dehydrogenase, EC 1.1.1.262
   NAD + 4-(Phosphonooxy)-threonine <-> NADH + H+ + 2-Amino-3-oxo-4-phosphonooxybutyrate  (cytosol)
   Genes: PH_S13_assembly.RAST.CDS.1873 or PH_S13_assembly.RAST.CDS.1873_mRNA or PH_S13_assembly.RAST.CDS.6124 or PH_S13_assembly.RAST.CDS.6124_mRNA

7. ATP:pyridoxal 5'-phosphotransferase, EC 2.7.1.35
   ATP + Pyridoxal -> ADP + Pyridoxal phosphate + H+  (cytosol)
   Genes: PH_S13_assembly.RAST.CDS.5186 or PH_S13_assembly.RAST.CDS.5186_mRNA

8. O-Phospho-4-hydroxy-L-threonine phospho-lyase (adding water), EC 4.2.3.1
   H2O + 4-(Phosphonooxy)-threonine -> Phosphate + 4-Hydroxy-L-threonine  (cytosol)
   Genes: PH_S13_assembly.RAST.CDS.2589 or PH_S13_assembly.RAST.CDS.2589_mRNA or PH_S13_assembly.RAST.CDS.4710 or PH_S13_assembly.RAST.CDS.4710_mRNA

9. ATP pyridoxine 5 phosphotransferase, EC 2.7.1.-, 2.7.1.35
   ATP + Pyridoxol -> ADP + H+ + Pyridoxine phosphate  (cytosol)
   Genes: PH_S13_assembly.RAST.CDS.5186 or PH_S13_assembly.RAST.CDS.5186_mRNA

10. ATP:pyridoxal 5'-phosphotransferase, EC 2.7.1.35
   ATP + PM -> ADP + H+ + Pyridoxamine phosphate  (cytosol)
   Genes: PH_S13_assembly.RAST.CDS.5186 or PH_S13_assembly.RAST.CDS.5186_mRNA

11. Pyridoxamine-5'-phosphate:oxygen oxidoreductase (deaminating), EC 1.4.3.5
   H2O + O2 + Pyridoxamine phosphate -> NH3 + Pyridoxal phosphate + H2O2  (cytosol)
   Genes: PH_S13_assembly.RAST.CDS.2054 or PH_S13_assembly.RAST.CDS.2054_mRNA

Genes: PH_S13_assembly.RAST.CDS.2277, PH_S13_assembly.RAST.CDS.2277_mRNA, PH_S13_assembly.RAST.CDS.3478, PH_S13_assembly.RAST.CDS.3478_mRNA, PH_S13_assembly.RAST.CDS.5511, PH_S13_assembly.RAST.CDS.5511_mRNA, PH_S13_assembly.RAST.CDS.2054, PH_S13_assembly.RAST.CDS.2054_mRNA, PH_S13_assembly.RAST.CDS.1873, PH_S13_assembly.RAST.CDS.1873_mRNA, PH_S13_assembly.RAST.CDS.6124, PH_S13_assembly.RAST.CDS.6124_mRNA, PH_S13_assembly.RAST.CDS.3026, PH_S13_assembly.RAST.CDS.3026_mRNA, PH_S13_assembly.RAST.CDS.5186, PH_S13_assembly.RAST.CDS.5186_mRNA, PH_S13_assembly.RAST.CDS.2589, PH_S13_assembly.RAST.CDS.2589_mRNA, PH_S13_assembly.RAST.CDS.4710, PH_S13_assembly.RAST.CDS.4710_mRNA, PH_S13_assembly.RAST.CDS.4860, PH_S13_assembly.RAST.CDS.4860_mRNA

Subsystem: Vitamin B6 metabolism